Aminoacyl-tRNA biosynthesis in Pelodictyon phaeoclathratiforme (strain DSM 5477 / BU-1)
Subsystem of Path2Models BMID000000141368, a genome-scale metabolic model of Pelodictyon phaeoclathratiforme (strain DSM 5477 / BU-1). It holds 25 reactions and 45 genes.
The model assigns no subsystems; reactions are grouped by the KEGG pathway of their KEGG reaction, so a group may be only a fragment of its pathway. Arrows are two-way because the pipeline did not curate directions.

- (6S)-5,6,7,8-tetrahydrofolate + N-formylmethionyl-tRNA(fMet) ⇌ 10-formyltetrahydrofolate(2-) + Met-tRNA(Met) in the intracellular. 10-Formyltetrahydrofolate:L-methionyl-tRNA N-formyltransferase (EC 2.1.2.9), encoded by Ppha_1787. KEGG R03940.
- H(+) + diphosphate(3-) + AMP + Met-tRNA(Met) ⇌ ATP + L-methionine zwitterion + tRNA(Met) in the intracellular. L-Methionine:tRNAMet ligase (AMP-forming) (EC 6.1.1.10), encoded by Ppha_1197 or MetaCyc_GHBF_1224_MONOMER. KEGG R03659.
- H(+) + ATP + L-cysteine zwitterion + tRNA(Cys) ⇌ diphosphate(3-) + AMP + L-cysteinyl-tRNA(Cys) in the intracellular. L-Cysteine:tRNA(Cys) ligase (AMP-forming) (EC 6.1.1.16), encoded by Ppha_0320 or MetaCyc_GHBF_333_MONOMER. KEGG R03650.
- ATP + L-glutamate + tRNA(Glu) ⇌ diphosphate(3-) + AMP + L-glutamyl-tRNA(Glu) in the intracellular. L-glutamate:tRNA(Glu) ligase (AMP-forming) (EC 6.1.1.17, 6.1.1.24), encoded by Ppha_0464 or MetaCyc_GHBF_478_MONOMER. KEGG R05578.
- H2O + ATP + L-glutamine zwitterion + L-glutamyl-tRNA(Glu) ⇌ 2 H(+) + ADP + L-glutamate + Gln-tRNA(Gln) + phosphate in the intracellular. Glu-tRNA(Gln):L-glutamine amido-ligase(ADP-forming) (EC 6.3.5.7), encoded by Ppha_0250 or Ppha_0434 or Ppha_2416 or MetaCyc_GHBF_262_MONOMER or MetaCyc_GHBF_448_MONOMER or MetaCyc_GHBF_2461_MONOMER. KEGG R03905.
- H(+) + diphosphate(3-) + AMP + Gln-tRNA(Gln) ⇌ ATP + L-glutamine zwitterion + tRNA(Gln) in the intracellular. L-Glutamine:tRNA(Gln) ligase (AMP-forming) (EC 6.1.1.18), no gene assigned. KEGG R03652.
- H2O + ATP + L-glutamine zwitterion + L-aspartyl-tRNA(Asn) ⇌ 2 H(+) + ADP + L-glutamate + Asn-tRNA(Asn) + phosphate in the intracellular. Asp-tRNA(Asn):L-glutamine amido-ligase (ADP-forming) (EC 6.3.5.6), encoded by Ppha_0250 or Ppha_0434 or Ppha_2416. KEGG R04212.
- H(+) + diphosphate(3-) + AMP + Asn-tRNA(Asn) ⇌ L-asparagine zwitterion + ATP + tRNA(Asn) in the intracellular. L-Asparagine:tRNA(Asn) ligase (AMP-forming) (EC 6.1.1.22), no gene assigned. KEGG R03648.
- H(+) + ATP + tRNA(Gln) + L-glutamate ⇌ diphosphate(3-) + AMP + L-glutamyl-tRNA(Glu) in the intracellular. L-Glutamate:tRNA(Gln) ligase (AMP-forming) (EC 6.1.1.24), encoded by MetaCyc_GHBF_478_MONOMER. KEGG R03651.
- H(+) + diphosphate(3-) + AMP + L-isoleucyl-tRNA(Ile) ⇌ L-isoleucine zwitterion + ATP + tRNA(Ile) in the intracellular. L-Isoleucine:tRNA(Ile) ligase (AMP-forming) (EC 6.1.1.5), encoded by Ppha_2287 or MetaCyc_GHBF_2332_MONOMER. KEGG R03656.
- H(+) + diphosphate(3-) + AMP + L-histidyl-tRNA(His) ⇌ L-histidine zwitterion + ATP + tRNA(His) in the intracellular. L-Histidine:tRNA(His) ligase (AMP-forming) (EC 6.1.1.21), encoded by Ppha_0393 or MetaCyc_GHBF_406_MONOMER. KEGG R03655.
- H(+) + diphosphate(3-) + AMP + L-phenylalanyl-tRNA(Phe) ⇌ ATP + tRNA(Phe) + L-phenylalanine in the intracellular. L-Phenylalanine:tRNA(Ala) ligase (AMP-forming) (EC 6.1.1.20), encoded by Ppha_0172 or Ppha_2091 or MetaCyc_GHBF_183_MONOMER or MetaCyc_GHBF_2131_MONOMER. KEGG R03660.
- 2 H(+) + diphosphate(3-) + AMP + Arg-tRNA(Arg) ⇌ ATP + L-argininium(1+) + tRNA(Arg) in the intracellular. L-Arginine:tRNA(Arg) ligase (AMP-forming) (EC 6.1.1.19), encoded by Ppha_2879 or MetaCyc_GHBF_2932_MONOMER. KEGG R03646.
- H(+) + diphosphate(3-) + AMP + glycyl-tRNA(Gly) ⇌ glycine + ATP + tRNA(Gly) in the intracellular. glycine:tRNA(Gly) ligase (AMP-forming) (EC 6.1.1.14), encoded by Ppha_0030 or MetaCyc_GHBF_30_MONOMER. KEGG R03654.
- ATP + L-aspartate(1-) + tRNA(Asp) ⇌ diphosphate(3-) + AMP + L-aspartyl-tRNA(Asn) in the intracellular. L-Aspartate:tRNA(Asp) ligase (AMP-forming) (EC 6.1.1.12, 6.1.1.23), encoded by Ppha_1620 or MetaCyc_GHBF_1651_MONOMER. KEGG R05577.
- H(+) + diphosphate(3-) + AMP + L-seryl-tRNA(Ser) ⇌ ATP + L-serine + tRNA(Ser) in the intracellular. L-Serine:tRNA(Ser) ligase (AMP-forming) (EC 6.1.1.11), encoded by Ppha_0931 or MetaCyc_GHBF_950_MONOMER. KEGG R03662.
- H(+) + ATP + L-serine + tRNA(Sec) ⇌ diphosphate(3-) + AMP + L-seryl-tRNA(Sec) in the intracellular. L-serine:tRNASec ligase (AMP-forming) (EC 6.1.1.11), encoded by Ppha_0931 or MetaCyc_GHBF_950_MONOMER. KEGG R08218.
- H(+) + diphosphate(3-) + AMP + L-valyl-tRNA(Val) ⇌ L-valine zwitterion + ATP + tRNA(Val) in the intracellular. L-Valine:tRNAVal ligase (AMP-forming) (EC 6.1.1.9), encoded by Ppha_2381 or MetaCyc_GHBF_2426_MONOMER. KEGG R03665.
- H(+) + diphosphate(3-) + AMP + Ala-tRNA(Ala) ⇌ ATP + L-alanine zwitterion + tRNA(Ala) in the intracellular. L-Alanine:tRNA(Ala) ligase (AMP-forming) (EC 6.1.1.7), encoded by Ppha_2668 or MetaCyc_GHBF_2717_MONOMER. KEGG R03038.
- H(+) + ATP + L-lysinium(1+) + MNXM95609 ⇌ diphosphate(3-) + AMP + L-lysyl-tRNA(Lys) in the intracellular. L-Lysine:tRNALys ligase (AMP-forming) (EC 6.1.1.6), encoded by Ppha_1733 or MetaCyc_GHBF_1766_MONOMER. KEGG R03658.
- H(+) + diphosphate(3-) + AMP + Leu-tRNA(Leu) ⇌ L-leucine zwitterion + ATP + tRNA(Leu) in the intracellular. L-Leucine:tRNA(Leu) ligase (AMP-forming) (EC 6.1.1.4), encoded by Ppha_0665 or MetaCyc_GHBF_679_MONOMER. KEGG R03657.
- H(+) + diphosphate(3-) + AMP + L-threonyl-tRNA(Thr) ⇌ L-threonine zwitterion + ATP + tRNA(Thr) in the intracellular. L-Threonine:tRNA(Thr) ligase (AMP-forming) (EC 6.1.1.3), encoded by Ppha_0176 or MetaCyc_GHBF_187_MONOMER. KEGG R03663.
- H(+) + diphosphate(3-) + AMP + L-tryptophyl-tRNA(Trp) ⇌ ATP + tRNA(Trp) + L-tryptophan zwitterion in the intracellular. L-Tryptophan -tRNA(Trp) ligase (AMP-forming) (EC 6.1.1.2), encoded by Ppha_2877 or MetaCyc_GHBF_2930_MONOMER. KEGG R03664.
- H(+) + diphosphate(3-) + AMP + L-tyrosyl-tRNA(Tyr) ⇌ ATP + L-tyrosine zwitterion + tRNA(Tyr) in the intracellular. L-Tyrosine:tRNA(Tyr) ligase (AMP-forming) (EC 6.1.1.1), encoded by Ppha_0861 or MetaCyc_GHBF_880_MONOMER. KEGG R02918.
- H(+) + diphosphate(3-) + AMP + L-prolyl-tRNA(Pro) ⇌ L-proline + ATP + tRNA(Pro) in the intracellular. L-proline:tRNA(Pro) ligase (AMP-forming) (EC 6.1.1.15), encoded by Ppha_1083 or MetaCyc_GHBF_1102_MONOMER. KEGG R03661.